Cholesterol metabolism in Streptococcus agalactiae GB00901
Subsystem of AGORA2 Streptococcus agalactiae GB00901, a genome-scale metabolic model of Streptococcus agalactiae GB00901, version 2.01. It holds 4 reactions and 3 genes.

1. Dimethylallyltranstransferase, EC 2.5.1.1
   Dimethylallyl diphosphate + Isopentenyl diphosphate => Geranyl diphosphate + Diphosphate  (cytosol)
   Genes: unknown gene and SAG0353_RS112810 and unknown genes
   Rhea 22411; KEGG R01658; MetaNetX MNXR97512

2. Geranyltranstransferase, EC 2.5.1.10
   Geranyl diphosphate + Isopentenyl diphosphate => Farnesyl diphosphate + Diphosphate  (cytosol)
   Genes: unknown genes and SAG0353_RS112810) or SAG0353_RS112810
   Rhea 19364; KEGG R02003; MetaNetX MNXR99634

3. Farnesyltranstransferase, EC 2.5.1.29
   Farnesyl diphosphate + Isopentenyl diphosphate => 2-trans,6-trans,10-trans-geranylgeranyl diphosphate(3-) + Diphosphate  (cytosol)
   Genes: SAG0353_RS121130
   MetaNetX MNXR55435

4. Farnesyltranstransferase (Trans, Trans, Cis-Geranylgeranyl Diphosphate-Generating), EC 2.5.1.-
   Farnesyl diphosphate + Isopentenyl diphosphate => Diphosphate + trans,trans,cis-Geranylgeranyl diphosphate  (cytosol)
   Genes: SAG0353_RS120450
   MetaNetX MNXR99666